Nitrogen metabolism in Bacteroides xylanisolvens
Subsystem of . (ModelSEED/MicrobiomeNotebooks), a genome-scale metabolic model of Bacteroides xylanisolvens. It holds 3 reactions and 2 genes.
The model file names no subsystems; reactions are grouped by the subsystem or pathway that their identifiers have in BiGG, VMH, KEGG or MetaCyc, so a group may be only a fragment of its pathway.

- H+ + H2CO3 <=> H2O + CO2 in the cytosol. carbonate hydro-lyase (carbon-dioxide-forming) (EC 4.2.1.1), encoded by MCKEEP_22560.
- H2O + NAD + NH3 <=> NADH + 2 H+ + Hydroxylamine in the cytosol. ammonia:NAD+ oxidoreductase (EC 1.7.1.10, 1.7.99.1), encoded by MCKEEP_19285.
- 2 H+ + Carbamate => CO2 + NH3 in the cytosol. carbamate hydro-lyase (EC 3.5.1.110, 4.2.1.104), no gene assigned.

Genes: MCKEEP_22560, MCKEEP_19285